Inositol phosphate metabolism in Actinoplanes missouriensis 431
Subsystem of KBase model GCF_000284295.1, a genome-scale metabolic model of Actinoplanes missouriensis 431. It holds 6 reactions and 8 genes.
The model file names no subsystems; reactions are grouped by the subsystem or pathway that their identifiers have in BiGG, VMH, KEGG or MetaCyc, so a group may be only a fragment of its pathway.

1. 1D-myo-Inositol 1-phosphate phosphohydrolase (rxn00881_c0), EC 3.1.3.25
   H2O + Inositol 1-phosphate => Phosphate + L-Inositol  (cytosol)
   Genes: AMIS_RS18480 and AMIS_RS33790 and AMIS_RS41110 and AMIS_RS12470

2. myo-Inositol-1-phosphate synthase (rxn00609_c0)
   Inositol 1-phosphate <=> D-glucose-6-phosphate  (cytosol)
   Genes: AMIS_RS40000

3. 1D-myo-Inositol 4-phosphate phosphohydrolase (rxn00882_c0), EC 3.1.3.25
   H2O + Inositol 4-phosphate => Phosphate + L-Inositol  (cytosol)
   Genes: AMIS_RS12470 and AMIS_RS18480 and AMIS_RS33790 and AMIS_RS41110

4. 2,4,6/3,5-Pentahydroxycyclohexanone hydro-lyase (rxn02007_c0), EC 4.2.1.44
   2-Inosose => H2O + DKDI  (cytosol)
   Genes: AMIS_RS23880

5. 3D-(3,5/4)-Trihydroxycyclohexane-1,2-dione acylhydrolase (decyclizing) (rxn12147_c0), EC 3.7.1.-, 3.7.1.22
   H2O + DKDI => H+ + 5-Deoxy glucuronic acid  (cytosol)
   Genes: AMIS_RS23890

6. 5-Deoxy-glucuranate isomerase (rxn12146_c0), EC 5.3.1.-
   5-Deoxy glucuronic acid <=> DKH  (cytosol)
   Genes: AMIS_RS23895

Genes: AMIS_RS18480, AMIS_RS33790, AMIS_RS41110, AMIS_RS12470, AMIS_RS40000, AMIS_RS23895, AMIS_RS23880, AMIS_RS23890